Pathway: Degradation of aromatic compounds - Runella rosea
KEGG pathway run01220
Organism: Runella rosea (Prokaryotes > Bacteria > Bacteroidota > Runella)
Projected from a reference pathway through KEGG orthologs, so not all of it need apply to this organism.
Class: Pathway map

[Catechol ortho-cleavage, catechol => 3-oxoadipate (module M00568, partly present)]
1. Catechol => cis,cis-Muconate. Catechol + Oxygen <=> cis,cis-Muconate (R00817, EC 1.13.11.1). Catalysed by catechol 1,2-dioxygenase: DR864_12015, DR864_12070.
2. cis,cis-Muconate <=> (S)-5-Oxo-2,5-dihydrofuran-2-acetate (R06989, EC 5.5.1.1). Catalysed by muconate cycloisomerase: DR864_18410.
3. (S)-5-Oxo-2,5-dihydrofuran-2-acetate => 2-Oxo-2,3-dihydrofuran-5-acetate. Reaction R06990. No gene is listed for this step.
4. 2-Oxo-2,3-dihydrofuran-5-acetate => 3-Oxoadipate. 2-Oxo-2,3-dihydrofuran-5-acetate + H2O <=> 3-Oxoadipate (R02991, EC 3.1.1.24). Catalysed by 3-oxoadipate enol-lactonase / 4-carboxymuconolactone decarboxylase: DR864_04990.

[Further reactions]
trans-Cinnamate => cis-3-(3-Carboxyethenyl)-3,5-cyclohexadiene-1,2-diol. trans-Cinnamate + Oxygen + NADH + H+ <=> cis-3-(3-Carboxyethenyl)-3,5-cyclohexadiene-1,2-diol + NAD+ (R06783, EC 1.14.12.19). Catalysed by 3-phenylpropionate/trans-cinnamate dioxygenase ferredoxin reductase component: DR864_05015.
4-Methylcatechol => 3-Methyl-cis,cis-hexadienedioate. 4-Methylcatechol + Oxygen <=> 3-Methyl-cis,cis-hexadienedioate (R05299, EC 1.13.11.1). Catalysed by catechol 1,2-dioxygenase: DR864_12015, DR864_12070.
3-Methyl-cis,cis-hexadienedioate <=> 3-Methylmuconolactone (R09229, EC 5.5.1.1). Catalysed by muconate cycloisomerase: DR864_18410.
3,4-Dihydroxybenzoate => 3-Carboxy-cis,cis-muconate. 3,4-Dihydroxybenzoate + Oxygen <=> 3-Carboxy-cis,cis-muconate (R01631, EC 1.13.11.3). Catalysed by protocatechuate 3,4-dioxygenase, alpha subunit: pcaG (DR864_05000); protocatechuate 3,4-dioxygenase, beta subunit: pcaH (DR864_05005), DR864_09785.
3-Carboxy-cis,cis-muconate => 2-Carboxy-2,5-dihydro-5-oxofuran-2-acetate. 2-Carboxy-2,5-dihydro-5-oxofuran-2-acetate <=> 3-Carboxy-cis,cis-muconate (R03307, EC 5.5.1.2). Catalysed by 3-carboxy-cis,cis-muconate cycloisomerase: pcaB (DR864_04995).
2-Carboxy-2,5-dihydro-5-oxofuran-2-acetate => 2-Oxo-2,3-dihydrofuran-5-acetate. 2-Carboxy-2,5-dihydro-5-oxofuran-2-acetate <=> 2-Oxo-2,3-dihydrofuran-5-acetate + CO2 (R03470, EC 4.1.1.44). Catalysed by 3-oxoadipate enol-lactonase / 4-carboxymuconolactone decarboxylase: DR864_04990.
4-Hydroxybenzoate => 3,4-Dihydroxybenzoate. 4-Hydroxybenzoate + Oxygen + NADPH + H+ <=> 3,4-Dihydroxybenzoate + NADP+ + H2O (R01298, EC 1.14.13.2). Catalysed by p-hydroxybenzoate 3-monooxygenase: DR864_04985.
epsilon-Caprolactone => 6-Hydroxyhexanoic acid. epsilon-Caprolactone + H2O <=> 6-Hydroxyhexanoic acid (R03751, EC 3.1.1.17). Catalysed by gluconolactonase: DR864_00720, DR864_09260, DR864_22395, DR864_23075, DR864_24485, DR864_25980.
Phenylpropanoate => cis-3-(Carboxy-ethyl)-3,5-cyclo-hexadiene-1,2-diol. Phenylpropanoate + Oxygen + NADH + H+ <=> cis-3-(Carboxy-ethyl)-3,5-cyclo-hexadiene-1,2-diol + NAD+ (R06782, EC 1.14.12.19). Catalysed by 3-phenylpropionate/trans-cinnamate dioxygenase ferredoxin reductase component: DR864_05015.
